Cardiolipin Biosynthesis CL(15:0/19:0/22:0/a-25:0) (SMP0222067)

Organism: Homo sapiens
Category: Metabolite Pathway / Metabolic

Summary:
Cardiolipin (CL) is an important component of the inner mitochondrial membrane where it constitutes about 20% of the total lipid composition. It is essential for the optimal function of numerous enzymes that are involved in mitochondrial energy metabolism (Wikipedia). Cardiolipin biosynthesis occurs mainly in the mitochondria, but there also exists an alternative synthesis route for CDP-diacylglycerol that takes place in the endoplasmic reticulum. This second route may supplement this pathway. All membrane-localized enzymes are coloured dark green in the image. First, dihydroxyacetone phosphate (or glycerone phosphate) from glycolysis is used by the cytosolic enzyme glycerol-3-phosphate dehydrogenase [NAD(+)] to synthesize sn-glycerol 3-phosphate. Second, the mitochondrial outer membrane enzyme glycerol-3-phosphate acyltransferase esterifies an acyl-group to the sn-1 position of sn-glycerol 3-phosphate to form 1-acyl-sn-glycerol 3-phosphate (lysophosphatidic acid or LPA). Third, the enzyme 1-acyl-sn-glycerol-3-phosphate acyltransferase converts LPA into phosphatidic acid (PA or 1,2-diacyl-sn-glycerol 3-phosphate) by esterifying an acyl-group to the sn-2 position of the glycerol backbone. PA is then transferred to the inner mitochondrial membrane to continue cardiolipin synthesis. Fourth, magnesium-dependent phosphatidate cytidylyltransferase catalyzes the conversion of PA into CDP-diacylglycerol. Fifth, CDP-diacylglycerol--glycerol-3-phosphate 3-phosphatidyltransferase synthesizes phosphatidylglycerophosphate (PGP). Sixth, phosphatidylglycerophosphatase and protein-tyrosine phosphatase dephosphorylates PGP to form phosphatidylglycerol (PG). Last, cardiolipin synthase catalyzes the synthesis of cardiolipin by transferring a phosphatidyl group from a second CDP-diacylglycerol to PG. It requires a divalent metal cation cofactor.

Proteins:
Glycerol-3-phosphate dehydrogenase [NAD(+)], cytoplasmic (GPD1, P21695); 1-Acyl-sn-glycerol-3-phosphate acyltransferase epsilon (AGPAT5, Q9NUQ2); Phosphatidate cytidylyltransferase 2 (CDS2, O95674); CDP-diacylglycerol--glycerol-3-phosphate 3-phosphatidyltransferase, mitochondrial (PGS1, Q32NB8); Phosphatidylglycerophosphatase and protein-tyrosine phosphatase 1 (PTPMT1, Q8WUK0); Cardiolipin synthase (CRLS1, Q9UJA2); Glycerol-3-phosphate acyltransferase

Genes in the diagram:
GPAM

Metabolites:
CDP-DG(15:0/15:0); Coenzyme A; Cytidine monophosphate; Cytidine triphosphate; Dihydroxyacetone phosphate; Glycerol 3-phosphate; Hydrogen Ion; LysoPA(15:0/0:0); NAD; NADH; Oleoyl-CoA; PA(15:0/15:0); PG(16:0/16:0); PGP(15:0/15:0); Phosphate; Pyrophosphate; Tetradecanoyl-CoA ; Water

Reactions among these elements:
1. Dihydroxyacetone phosphate + NADH => Glycerol 3-phosphate + NAD; enzyme: Glycerol-3-phosphate dehydrogenase [NAD(+)], cytoplasmic (GPD1)
2. CDP-DG(15:0/15:0) + Glycerol 3-phosphate => PGP(15:0/15:0) + Cytidine monophosphate; enzyme: CDP-diacylglycerol--glycerol-3-phosphate 3-phosphatidyltransferase, mitochondrial

References:
PMID 16678169, PMID 21173190, PMID 22409430, PMID 18238778, PMID 16460752, PMID 24549054, PMID 7772607, PMID 14702039, PMID 17974005